One subsystem of Gut microbiome atlas model msp_1033, a genome-scale metabolic model of [Clostridium] sp. CAG:273 (metagenomic species pangenome msp_1033): 13 reactions.
The model file names no subsystems; reactions are grouped by the subsystem or pathway that their identifiers have in BiGG, VMH, KEGG or MetaCyc, so a group may be only a fragment of its pathway.

- H2O + N-Succinyl-L-glutamate <=> L-Glutamate + Succinate in the cytosol. N-succinyl-L-glutamate amidohydrolase (EC 3.5.1.96), no gene assigned.
- L-Glutamate + N-Acetylornithine <=> Ornithine + N-Acetyl-L-glutamate in the cytosol. N2-Acetyl-L-ornithine:L-glutamate N-acetyltransferase (EC 2.3.1.35), no gene assigned.
- Ornithine + H+ => CO2 + Putrescine in the cytosol. L-Ornithine carboxy-lyase (EC 4.1.1.17), no gene assigned.
- Ornithine + Carbamoylphosphate => Phosphate + 2 H+ + Citrulline in the cytosol. Carbamoyl-phosphate:L-ornithine carbamoyltransferase (EC 2.1.3.3), no gene assigned.
- 3 NADPH + 4 O2 + 2 L-Arginine + 3 H+ <=> 4 H2O + 3 NADP + 2 Citrulline + 2 NO in the cytosol. L-Arginine,NADPH:oxygen oxidoreductase (nitric-oxide-forming) (EC 1.14.13.39), no gene assigned.
- ATP + H+ + N-Acetyl-L-glutamate <=> ADP + n-acetylglutamyl-phosphate in the cytosol. ATP:N-acetyl-L-glutamate 5-phosphotransferase (EC 2.7.2.8), no gene assigned.
- NADP + Phosphate + 2-Acetamido-5-oxopentanoate <=> NADPH + n-acetylglutamyl-phosphate in the cytosol. N-Acetyl-L-glutamate-5-semialdehyde:NADP+ 5-oxidoreductase (EC 1.2.1.38), no gene assigned.
- 2-Oxoglutarate + N-Acetylornithine <=> L-Glutamate + 2-Acetamido-5-oxopentanoate in the cytosol. N2-Acetyl-L-ornithine:2-oxoglutarate aminotransferase (EC 2.6.1.11), no gene assigned.
- H2O + L-Arginine => Ornithine + Urea in the cytosol. L-Arginine amidinohydrolase (EC 3.5.3.1), no gene assigned.
- L-Arginine + H+ => CO2 + Agmatine in the cytosol. L-Arginine carboxy-lyase (EC 4.1.1.19), no gene assigned.
- H2O + Agmatine => Urea + Putrescine in the cytosol. Agmatine amidinohydrolase (EC 3.5.3.11), no gene assigned.
- H2O + 2 H+ + N-Carbamoylputrescine => CO2 + NH3 + Putrescine in the cytosol. N-Carbamoylputrescine amidohydrolase (EC 3.5.1.53), no gene assigned.
- H2O + O2 + gamma-L-Glutamylputrescine => NH3 + H2O2 + gamma-glutamyl-gamma-butyraldehyde in the cytosol. rxn05124 (EC 1.4.3.-), no gene assigned.

Subsystem: Arginine and proline metabolism